A KEGG organism pathway
Organism: Helicobacter pylori SouthAfrica20 (Prokaryotes > Bacteria > Campylobacterota > Helicobacter)
The steps and any description are KEGG's general ones. This genome's genes are matched to them by orthology.

[Reactions]
L-Aspartate => 4-Phospho-L-aspartate. ATP + L-Aspartate <=> ADP + 4-Phospho-L-aspartate (R00480, EC 2.7.2.4). Catalysed by aspartate kinase: HPSA20_1323.
Pyruvate + L-Aspartate 4-semialdehyde => (2S,4S)-4-Hydroxy-2,3,4,5-tetrahydrodipicolinate. L-Aspartate 4-semialdehyde + Pyruvate <=> (2S,4S)-4-Hydroxy-2,3,4,5-tetrahydrodipicolinate + H2O (R10147, EC 4.3.3.7). Catalysed by 4-hydroxy-tetrahydrodipicolinate synthase: dapA (HPSA20_0482).
(2S,4S)-4-Hydroxy-2,3,4,5-tetrahydrodipicolinate => 2,3,4,5-Tetrahydrodipicolinate. 2,3,4,5-Tetrahydrodipicolinate + NAD+ + H2O <=> (2S,4S)-4-Hydroxy-2,3,4,5-tetrahydrodipicolinate + NADH + H+ (R04198, EC 1.17.1.8). Catalysed by 4-hydroxy-tetrahydrodipicolinate reductase: dapB (HPSA20_0543).
(2S,4S)-4-Hydroxy-2,3,4,5-tetrahydrodipicolinate => 2,3,4,5-Tetrahydrodipicolinate. 2,3,4,5-Tetrahydrodipicolinate + NADP+ + H2O <=> (2S,4S)-4-Hydroxy-2,3,4,5-tetrahydrodipicolinate + NADPH + H+ (R04199, EC 1.17.1.8). Catalysed by 4-hydroxy-tetrahydrodipicolinate reductase: dapB.

[Other genes on the map]
asd (HPSA20_1275): aspartate-semialdehyde dehydrogenase [K00133; EC 1.2.1.11]

Name of this pathway: Monobactam biosynthesis - Helicobacter pylori SouthAfrica20
KEGG pathway hpys00261
Class: Metabolism > Biosynthesis of other secondary metabolites
